One subsystem of 698959.3 (emmamglass/bacterialvaginosis_interactions), a genome-scale metabolic model of Gardnerella pickettii 00703C2mash: 14 reactions and 20 genes.
The model file names no subsystems; reactions are grouped by the subsystem or pathway that their identifiers have in BiGG, VMH, KEGG or MetaCyc, so a group may be only a fragment of its pathway.
Identifiers like acac:EYQ97_09265 are KEGG genes, often of other species, which seem to stand in for this genome's matching genes.

1. Ribokinase, EC 2.7.1.15
   D-Ribose + ATP <=> ADP + H+ + ribose-5-phosphate  (cytosol)
   Genes: acac:EYQ97_09265 or hbo:Hbor_09670 or gvh:HMPREF9231_0377

2. 5-phosphoribose isomerase, EC 5.3.1.6
   ribose-5-phosphate <=> D-Ribulose5-phosphate  (cytosol)
   Genes: gvh:HMPREF9231_1170

3. Phosphogluconate Dehydrogenase (Decarboxylating), EC 1.1.1.351, 1.1.1.44
   NADP + 6-Phospho-D-gluconate <=> D-Ribulose5-phosphate + NADPH + CO2  (cytosol)
   Genes: snu:SPNA45_01674 or gvg:HMPREF0421_21329 or gvg:HMPREF0421_20299

4. Erythrose-4-Phosphate Epimerase, EC 5.1.3.1
   D-Ribulose5-phosphate <=> D-Xylulose5-phosphate  (cytosol)
   Genes: gvh:HMPREF9231_0758 or gvg:HMPREF0421_20813

5. Transketolase, EC 2.2.1.1
   D-Xylulose5-phosphate + alpha-D-Ribose 5-phosphate <=> Glyceraldehyde3-phosphate + Sedoheptulose7-phosphate  (cytosol)
   Genes: apv:Apar_0129 or gva:HMPREF0424_0902

6. D-Fructose 6-phosphate:D-glyceraldehyde-3-phosphate glycolaldehyde transferase, EC 2.2.1.1
   D-Xylulose5-phosphate + D-Erythrose4-phosphate <=> 6-O-phosphonato-beta-D-fructofuranose + Glyceraldehyde3-phosphate  (cytosol)
   Genes: apv:Apar_0129 or gva:HMPREF0424_0902

7. Transaldolase, EC 2.2.1.2
   Glyceraldehyde3-phosphate + Sedoheptulose7-phosphate <=> D-fructose-6-phosphate + D-Erythrose4-phosphate  (cytosol)
   Genes: gvg:HMPREF0421_20790

8. D-Xylulose 5-Phosphate D-Glyceraldehyde-3-Phosphate-Lyase (Adding Phosphate; Acetyl-Phosphate-Forming), EC 4.1.2.22, 4.1.2.9
   Phosphate + D-Xylulose5-phosphate => H2O + Glyceraldehyde3-phosphate + Acetylphosphate  (cytosol)
   Genes: gvg:HMPREF0421_20576

9. 5-phosphoribose pyrophosphorylase, EC 2.7.6.1
   ATP + ribose-5-phosphate <=> AMP + H+ + PRPP  (cytosol)
   Genes: gvh:HMPREF9231_0378 or gvh:HMPREF9231_0708

10. Deoxyribokinase, EC 2.7.1.15
   deoxyribose-5-phosphate + ADP + H+ <=> Thyminose + ATP  (cytosol)
   Genes: acac:EYQ97_09265 or hbo:Hbor_09670 or gvh:HMPREF9231_0377

11. Gluconokinase, EC 2.7.1.12
   GLCN + ATP <=> ADP + H+ + 6-Phospho-D-gluconate  (cytosol)
   Genes: gvg:HMPREF0421_20297

12. 6-Phosphogluconolactonase, EC 3.1.1.31
   6-phospho-D-glucono-1-5-lactone + H2O <=> 6-Phospho-D-gluconate + H+  (cytosol)
   Genes: gvg:HMPREF0421_21328

13. Phosphoglucomutase, EC 5.4.2.2, 5.4.2.7
   Ribose 1-phosphate <=> alpha-D-Ribose 5-phosphate  (cytosol)
   Genes: gva:HMPREF0424_0298 or stur:STURON_00823

14. 6-phosphoglucose dehydrogenase, EC 1.1.1.49
   beta-D-Glucose 6-phosphate + NADP <=> NADPH + H+ + 6-phospho-D-glucono-1-5-lactone  (cytosol)
   Genes: gvg:HMPREF0421_21326

Genes: gvg:HMPREF0421_21328, apv:Apar_0129, gva:HMPREF0424_0902, acac:EYQ97_09265, hbo:Hbor_09670, gvh:HMPREF9231_0377, snu:SPNA45_01674, gvg:HMPREF0421_21329, gvg:HMPREF0421_20299, gvg:HMPREF0421_20297, gvh:HMPREF9231_0758, gvg:HMPREF0421_20813, gvh:HMPREF9231_1170, gva:HMPREF0424_0298, stur:STURON_00823, gvh:HMPREF9231_0378, gvh:HMPREF9231_0708, gvg:HMPREF0421_20576, gvg:HMPREF0421_21326, gvg:HMPREF0421_20790

Subsystem: Pentose phosphate pathway